One subsystem of AGORA2 Escherichia coli H120, a genome-scale metabolic model of Escherichia coli H120, version 2.01: 4 reactions and 7 genes.

1. Adenine Phosphoribosyltransferase, EC 2.4.2.7, 2.4.2.8
   Adenine + 5-Phospho-alpha-D-ribose 1-diphosphate -> AMP + Diphosphate  (cytosol)
   Genes: WP_000127356.1 or EREG_RS08175 or WP_071531777.1

2. Guanine Phosphoribosyltransferase, EC 2.4.2.22, 2.4.2.7, 2.4.2.8
   Guanine + 5-Phospho-alpha-D-ribose 1-diphosphate -> GMP + Diphosphate  (cytosol)
   Genes: EREG_RS10035 or EREG_RS09405

3. Hypoxanthine Phosphoribosyltransferase (Hypoxanthine), EC 2.4.2.8
   Hypoxanthine + 5-Phospho-alpha-D-ribose 1-diphosphate -> IMP + Diphosphate  (cytosol)
   Genes: EREG_RS10035

4. uracil phosphoribosyltransferase, EC 2.4.2.9
   5-Phospho-alpha-D-ribose 1-diphosphate + uracil -> Diphosphate + UMP  (cytosol)
   Genes: (EREG_RS05370 or WP_001295473.1) and unknown gene

Subsystem: Nucleotide salvage pathway